PWY-8086-GS in an organism or community that the file does not name
Subsystem of F_prausnitzii_A2165 (cumbof/muODE), a genome-scale metabolic model of an organism or community that the file does not name. It holds 10 reactions and 3 genes.

- NAD + L-Malate <-> H+ + NADH + Oxaloacetate in the cytosol. (S)-malate:NAD+ oxidoreductase (EC 1.1.1.37), no gene assigned.
- NAD + 3-(3,5-Diiodo-4-hydroxyphenyl)lactate <-> H+ + NADH + 3,5-Diiodo-4-hydroxyphenylpyruvate in the cytosol. 3-(3,5-Diiodo-4-hydroxyphenyl)lactate:NAD+ oxidoreductase (EC 1.1.1.37), no gene assigned.
- H+ + L-methylmalonyl-CoA -> CO2 + Propionyl-CoA in the cytosol. methylmalonyl-CoA carboxy-lyase (EC 4.1.1.9), encoded by CP022479_1_2889 or CP022479_1_692 or CP022479_1_2165.
- Fumarate + Menaquinol 8 -> Succinate + Menaquinone 8 in the cytosol. fumarate reductase (EC 1.3.5.1), no gene assigned.
- Succinate + Ubiquinone-8 -> Fumarate + Ubiquinol-8 in the cytosol. fumarate reductase complex (i.e. FRD, involved in anaerobic respiration, repressed in aerobic respiration) (EC 1.3.5.1), no gene assigned.
- Fumarate + 2-Demethylmenaquinol 8 -> Succinate + 2-Demethylmenaquinone 8 in the cytosol. fumarate reductase (EC 1.3.5.1), no gene assigned.
- Succinate + Ubiquinone-6 -> Fumarate + Ubiquinol-6 in the cytosol. Succinic dehydrogenase (EC 1.3.5.1), no gene assigned.
- Fumarate + Menaquinol6 -> Succinate + Menaquinone6 in the cytosol. fumarate reductase (EC 1.3.5.1), no gene assigned.
- Fumarate [cytosol] + mql7 [extracellular space] <-> Succinate [cytosol] + Menaquinone 7 [extracellular space]. succinate dehydrogenase (menaquinol 7:0 proton) (EC 1.3.5.1), no gene assigned.
- Fumarate [cytosol] + methymenaquinol 7 [extracellular space] -> Succinate [cytosol] + methylmenaquinone 7 [extracellular space]. succinate dehydrogenase (methylmenaquinol 7: 0proton) (EC 1.3.5.1), no gene assigned.